Anthocyanin biosynthesis in Ligilactobacillus salivarius
Subsystem of Lactobacillus salivarius strain DSM 20492 (Tjmoutinho/Lactobacillus), a genome-scale metabolic model of Ligilactobacillus salivarius. It holds 6 reactions and 1 gene.
The model file names no subsystems; reactions are grouped by the subsystem or pathway that their identifiers have in BiGG, VMH, KEGG or MetaCyc, so a group may be only a fragment of its pathway.

- 4-Coumaroyl-CoA + Pelargonin ⇌ CoA + Pelargonidin 3-O-beta-D-glucoside 5-O-(6-coumaroyl-beta-D-glucoside) in the cytosol. hydroxycinnamoyl-CoA:anthocyanidin 3,5-diglucoside 5-O-glucoside-6'''-O-hydroxycinnamoyltransferase (EC 2.3.1.153), encoded by 1624__SBML_DOT;SBML_DOT__peg_._879.
- Caffeoyl-CoA + Cyanin ⇌ CoA + Cyanidin 3-glucoside 5-caffeoylglucoside in the cytosol. hydroxycinnamoyl-CoA:anthocyanidin 3,5-diglucoside 5-O-glucoside-6'''-O-hydroxycinnamoyltransferase (EC 2.3.1.153), encoded by 1624__SBML_DOT;SBML_DOT__peg_._879.
- Caffeoyl-CoA + Delphin ⇌ CoA + Delphinidin 3-glucoside 5-caffoyl-glucoside in the cytosol. hydroxycinnamoyl-CoA:anthocyanidin 3,5-diglucoside 5-O-glucoside-6'''-O-hydroxycinnamoyltransferase (EC 2.3.1.153), encoded by 1624__SBML_DOT;SBML_DOT__peg_._879.
- 4-Coumaroyl-CoA + Delphin ⇌ CoA + Delphinidin 3-O-beta-D-glucoside 5-O-(6-coumaroyl-beta-D-glucoside) in the cytosol. hydroxycinnamoyl-CoA:anthocyanidin 3,5-diglucoside 5-O-glucoside-6'''-O-hydroxycinnamoyltransferase (EC 2.3.1.153), encoded by 1624__SBML_DOT;SBML_DOT__peg_._879.
- Caffeoyl-CoA + Pelargonin ⇌ CoA + Pelargonidin 3-glucoside 5-caffeoylglucoside in the cytosol. hydroxycinnamoyl-CoA:anthocyanidin 3,5-diglucoside 5-O-glucoside-6'''-O-hydroxycinnamoyltransferase (EC 2.3.1.153), encoded by 1624__SBML_DOT;SBML_DOT__peg_._879.
- 4-Coumaroyl-CoA + Cyanin ⇌ CoA + Cyanidin 3-O-beta-D-glucoside 5-O-(6-coumaroyl-beta-D-glucoside) in the cytosol. hydroxycinnamoyl-CoA:anthocyanidin 3,5-diglucoside 5-O-glucoside-6'''-O-hydroxycinnamoyltransferase (EC 2.3.1.153), encoded by 1624__SBML_DOT;SBML_DOT__peg_._879.